reduced_model_S39 (LewisLabUCSD/iCHO3K): GLYCOSYLPHOSPHATIDYLINOSITOL-ANCHOR BIOSYNTHESIS
Organism: an organism or community that the file does not name
4 reactions and 6 genes.

- dolichyl phosphate d-mannose + (mannosyl),(phosphoethanolaminyl)-mannosyl-glucosylaminyl-acylphosphatidylinositol (b) → H+ + dolichyl phosphate(2-) + (dimannosyl),(phosphoethanolaminyl)-mannosyl-glucosylaminyl-acylphosphatidylinositol (h6) in the endoplasmic reticulum. B mannosyltransferase, endoplasmic reticulum, encoded by Pigb or Alg3.
- dolichyl phosphate d-mannose + glucosaminyl-acylphosphatidylinositol → H+ + dolichyl phosphate(2-) + mannosyl-glucosaminyl-acylphosphatidylinositiol (h2) in the endoplasmic reticulum. GlcN-acylPI mannosyltransferase, endoplasmic reticulum, encoded by Pigm and Pigx.
- dolichyl phosphate d-mannose + mannosyl-glucosaminyl-acylphosphatidylinositiol (h2) → H+ + dolichyl phosphate(2-) + dimannosyl-glucosaminyl-acylphosphatidylinositol (h3) in the endoplasmic reticulum. H2 mannosyltransferase, endoplasmic reticulum, encoded by Pigv.
- dolichyl phosphate d-mannose + (phosphoethanolaminyl-dimannosyl),(phosphoethanolaminyl)-mannosyl-glucosaminyl-acylphosphatidylinositol (h7) → H+ + dolichyl phosphate(2-) + ({[(mannosyl),(phosphoethanolaminyl)]-dimannosyl},{phosphoethanolaminyl})-mannosyl-glucosaminyl-acylphosphatidylinositol (m4b) in the endoplasmic reticulum. H7 mannosyltransferase, endoplasmic reticulum, encoded by Pigz.

Genes: Pigb, Alg3, Pigm, Pigx, Pigv, Pigz